267671.5.cop (O2U/Lepto-Gluc-Metab): Galactose metabolism
Organism: an organism or community that the file does not name
16 reactions and 13 genes.
The model file names no subsystems; reactions are grouped by the subsystem or pathway that their identifiers have in BiGG, VMH, KEGG or MetaCyc, so a group may be only a fragment of its pathway.
The model names genes by KEGG entries, such as lil:LA_3948. These are probably homologs, not this organism's own genes.

1. 4-epimerase, EC 5.1.3.2
   UDP-glucose ⇌ UDP-galactose  (cytosol)
   Genes: lil:LA_3948 or lil:LA_1634 or thb:N186_08950 or lic:LIC_12202 or lil:LA_4261 or fcr:HYN56_01755

2. CTP:D-Tagatose 6-phosphate 1-phosphotransferase, EC 2.7.1.11
   D-Tagatose 6-phosphate + CTP ⇌ CDP + D-Tagatose 1,6-biphosphate + H+  (cytosol)
   Genes: lil:LB_111

3. ITP:D-Tagatose 6-phosphate 1-phosphotransferase, EC 2.7.1.11
   ITP + D-Tagatose 6-phosphate ⇌ H+ + IDP + D-Tagatose 1,6-biphosphate  (cytosol)
   Genes: lil:LB_111

4. UTP:D-Tagatose 6-phosphate 1-phosphotransferase, EC 2.7.1.11
   UTP + D-Tagatose 6-phosphate ⇌ UDP + H+ + D-Tagatose 1,6-biphosphate  (cytosol)
   Genes: lil:LB_111

5. ATP:D-tagatose-6-phosphate 1-phosphotransferase, EC 2.7.1.11, 2.7.1.144, 2.7.1.56
   ATP + D-Tagatose 6-phosphate ⇌ ADP + H+ + D-Tagatose 1,6-biphosphate  (cytosol)
   Genes: lil:LB_111

6. Manninotriose Galactohydrolase, EC 3.2.1.22
   Manninotriose + H2O ⇌ Galactose + Melibiose  (cytosol)
   Genes: lic:LIC_11140

7. Galactose Oxidase, EC 1.1.3.9
   Galactose + H2O + O2 → H2O2 + D-Galactonate + H+  (cytosol)
   Genes: kphy:AOZ06_22185

8. Galactosylglycerol Galactohydrolase, EC 3.2.1.22
   Galactosylglycerol + H2O ⇌ Glycerol + Galactose  (cytosol)
   Genes: lic:LIC_11140

9. Melibiitol Galactohydrolase, EC 3.2.1.22
   Melibiitol + H2O ⇌ Galactose + Sorbitol  (cytosol)
   Genes: lic:LIC_11140

10. Epimelibiose Galactohydrolase, EC 3.2.1.22
   Epimelibiose + H2O ⇌ D-Mannose + Galactose  (cytosol)
   Genes: lic:LIC_11140

11. 3-O-Alpha-D-Galactosyl-1D-Myo-Inositol Galactohydrolase, EC 3.2.1.22
   Galactinol + H2O ⇌ Galactose + L-Inositol  (cytosol)
   Genes: lic:LIC_11140

12. ATP:D-galactose 1-phosphotransferase, EC 2.7.1.6
   ATP + Galactose ⇌ D-Galactose 1-phosphate + ADP + H+  (cytosol)
   Genes: lic:LIC_13104

13. Melibiose Galactohydrolase, EC 3.2.1.22
   Melibiose + H2O ⇌ alpha-D-Galactose + ALPHA-D-GLUCOSE  (cytosol)
   Genes: lic:LIC_11140

14. R06070, EC 3.2.1.-, 3.2.1.22
   Melitose + H2O ⇌ Sucrose + alpha-D-Galactose  (cytosol)
   Genes: lic:LIC_11140

15. Sucrose Alpha-Glucohydrolase, EC 3.2.1.10, 3.2.1.20, 3.2.1.26
   Sucrose + H2O ⇌ D-Fructose + ALPHA-D-GLUCOSE  (cytosol)
   Genes: dco:SAMEA4475696_1400 or acm:AciX9_0202 or lil:LA_1466

16. R03634, EC 3.2.1.22
   Stachyose + H2O ⇌ Melitose + alpha-D-Galactose  (cytosol)
   Genes: lic:LIC_11140